MAGs_co_1366 (ParkinsonLab/ChickenGIT_modeling): L-glutamate degradation XI (reductive Stickland reaction)
Organism: an organism or community that the file does not name
5 reactions and 2 genes.

1. Butanoyl-CoA:acetate CoA-transferase (rxn00875_c0), EC 2.8.3.1, 2.8.3.8
   Acetate + Butyryl-CoA <-> Acetyl-CoA + Butyrate  (cytosol)
   Genes: MAGs_co_1366_fna19_13245_13877 and MAGs_co_1366_fna19_13894_14535
   KEGG R01179; MetaNetX MNXR106854

2. Acetoacetyl-CoA:acetate CoA-transferase (rxn00990_c0), EC 2.8.3.1, 2.8.3.8
   Acetate + Acetoacetyl-CoA <-> Acetyl-CoA + Acetoacetate  (cytosol)
   Genes: MAGs_co_1366_fna19_13245_13877 and MAGs_co_1366_fna19_13894_14535
   KEGG R01359; MetaNetX MNXR95193

3. 3-hydroxy-5-oxohexanoyl-CoA:acetate CoA-transferase (rxn07623_c0), EC 2.8.3.1, 2.8.3.8
   H+ + Acetyl-CoA + 3-Hydroxy-5-oxohexanoate <-> Acetate + 3-Hydroxy-5-oxohexanoyl-CoA  (cytosol)
   Genes: MAGs_co_1366_fna19_13245_13877 and MAGs_co_1366_fna19_13894_14535
   KEGG R07832; MetaNetX MNXR111417

4. Acyl-CoA:acetate CoA-transferase (rxn05833_c0), EC 2.8.3.1, 2.8.3.8
   Acetate + Acyl-CoA -> H+ + Acetyl-CoA + Alkanate  (cytosol)
   Genes: MAGs_co_1366_fna19_13245_13877 and MAGs_co_1366_fna19_13894_14535
   KEGG R00393; MetaNetX MNXR106511

5. Acetyl-CoA:hexanoate-CoA transferase (rxn08733_c0), EC 2.8.3.1, 2.8.3.8
   Acetyl-CoA + Hexanoate <-> Acetate + Hexanoyl-CoA  (cytosol)
   Genes: MAGs_co_1366_fna19_13245_13877 and MAGs_co_1366_fna19_13894_14535

Genes: MAGs_co_1366_fna19_13245_13877, MAGs_co_1366_fna19_13894_14535